Streptomycin biosynthesis in Lactobacillus kefiranofaciens subsp. kefirgranum DSM 10550 = JCM 8572
Subsystem of Lactobacillus kefiranofaciens subsp. kefirgranum DSM 10550 = JCM 8572 (Tjmoutinho/Lactobacillus), a genome-scale metabolic model of Lactobacillus kefiranofaciens subsp. kefirgranum DSM 10550 = JCM 8572. It holds 5 reactions and 7 genes.
The model file names no subsystems; reactions are grouped by the subsystem or pathway that their identifiers have in BiGG, VMH, KEGG or MetaCyc, so a group may be only a fragment of its pathway.

reaction | equation | compartment | EC | gene rule | PMID
rxn01675_c: dTTP:alpha-D-glucose-1-phosphate thymidylyltransferase | Glucose-1-phosphate + TTP <=> PPi + dTDPglucose | cytosol | 2.7.7.24 | 1423828_._3_._peg_._2884 | -
rxn01997_c: dTDPglucose 4,6-hydro-lyase | dTDPglucose => H2O + dTDP-4-oxo-6-deoxy-D-glucose | cytosol | 4.2.1.46 | 1423828_._3_._peg_._2883 | -
rxn02000_c: dTDP-4-dehydro-6-deoxy-D-glucose 3,5-epimerase | dTDP-4-oxo-6-deoxy-D-glucose <=> dTDP-4-oxo-L-rhamnose | cytosol | 5.1.3.13 | 1423828_._3_._peg_._2885 | -
rxn02003_c: dTDP-6-deoxy-L-mannose:NADP+ 4-oxidoreductase | NADP + dTDP-rhamnose <=> NADPH + H+ + dTDP-4-oxo-L-rhamnose | cytosol | 1.1.1.133 | 1423828_._3_._peg_._2886 or 1423828_._3_._peg_._2886 | -
rxn01593_c: ATP:streptomycin 6-phosphotransferase | ATP + Streptomycin <=> ADP + Streptomycin 6-phosphate | cytosol | 2.7.1.72 | 1423828_._3_._peg_._2757 or 1423828_._3_._peg_._2758 or 1423828_._3_._peg_._2759 | -